Reactions with no subsystem in Helicobacter pylori GAMchJs114i
Subsystem of AGORA2 Helicobacter pylori GAMchJs114i, a genome-scale metabolic model of Helicobacter pylori GAMchJs114i, version 2.01. It holds 1 reaction.

1. bio1
   0.0030965 10-Formyltetrahydrofolate + 0.0030965 2-Demethylmenaquinone 8 + 0.0030965 5-Methyltetrahydrofolate + 0.0030965 acyl carrier protein + 0.025011 Peptidoglycan polymer (n subunits) + 0.0030965 Adenosylcobalamin + 0.42793 L-alanine + 0.0030965 S-Adenosyl-L-methionine + 0.2467 L-arginine + 0.20083 L-asparagine + 0.20083 L-aspartate + 40.1102 ATP + 0.0030965 calcium(2+) + 0.0030965 Chloride + 0.010648 cardiolipin (tetraoctadecanoyl, n-C18:0) + 0.010648 cardiolipin (14-methyl-hexadecanoyl, anteiso-C17) + 0.010648 cardiolipin (15-methyl-hexadecanoyl, iso-C17) + 0.0030965 CoA + 0.0030965 Co2+ + 0.025011 core oligosaccharide lipid A + 0.084104 CTP + 0.0030965 Cu2+ + 0.076147 L-cysteine + 0.019451 dATP + 0.012594 dCTP + 0.012594 dGTP + DNA replication + 0.02504 dTDP-L-rhamnose + 0.019451 dTTP + 0.0030965 FAD + 0.0030965 Fe2+ + 0.0030965 Fe3+ + 0.21909 L-glutamine + 0.21909 L-glutamate + 0.50987 Glycine + 0.0030965 Reduced glutathione + 0.13541 GTP + 35.5403 H2O + 0.079264 L-histidine + 0.2418 L-isoleucine + 0.0030965 potassium + 0.02504 KDO(2)-lipid IV(A) with laurate + 0.37539 L-leucine + 0.28544 L-lysine + 0.1278 L-methionine + 0.0030965 magnesium + 0.0030965 Mn2+ + 0.0030965 Menaquinone 8 + 0.0030965 NAD+ + 0.0030965 NADP+ + 0.010648 phosphatidylethanolamine (dioctadecanoyl, n-C18:0) + 0.010648 Phosphatidylethanolamine (14-methyl-hexadecanoyl, anteiso-C17) + 0.010648 Phosphatidylethanolamine (15-methyl-hexadecanoyl, iso-C17) + 0.010648 Phosphatidylglycerol (dioctadecanoyl, n-C18:0) + 0.010648 Phosphatidylglycerol (14-methyl-hexadecanoyl, anteiso-C17) + 0.010648 Phosphatidylglycerol (15-methyl-hexadecanoyl, iso-C17) + 0.15452 L-phenylalanine + 0.0030965 Protoheme + 0.18435 L-proline + Protein biosynthesis + 0.0030965 Putrescine + 0.0030965 Pyridoxal 5-phosphate + 0.0030965 Ubiquinone-8 + 0.0030965 Riboflavin + RNA transcription + 0.17946 L-serine + 0.0030965 Siroheme + 0.0030965 sulfate + 0.0030965 Spermidine + 0.0030965 5,6,7,8-Tetrahydrofolate + 0.0030965 Thiamine diphosphate + 0.21107 L-threonine + 0.047202 L-tryptophan + 0.12068 L-tyrosine + 0.025011 Undecaprenyl diphosphate + 0.090832 UTP + 0.35223 L-valine + 0.0030965 Zinc => 0.025011 Peptidoglycan polymer (n-1 subunits) + 40 ADP + 0.0030965 apoprotein + Produced biomass + 0.0030965 Cobinamide + 0.0030965 5,6-Dimethylbenzimidazole + 40 H+ + 39.9969 phosphate + 0.48461 Diphosphate  (cytoplasm)